SRR9220809.asm1 (Gibbons-Lab/2021_microbiome_course_data): Aromatic Compound degradation
Organism: an organism or community that the file does not name
5 reactions and 3 genes.
The model file names no subsystems; reactions are grouped by the subsystem or pathway that their identifiers have in BiGG, VMH, KEGG or MetaCyc, so a group may be only a fragment of its pathway.

- Benzyl alcohol + NAD+ <=> Benzaldehyde + H+ + NADH in the cytosol. Benzyl alcohol dehydrogenase (EC 1.1.1.1, 1.1.1.21, 1.1.1.90), encoded by k141_34_150. KEGG R01487, R01763; MetaNetX MNXR96362.
- Benzaldehyde + H2O + NAD+ <=> Benzoate + 2 H+ + NADH in the cytosol. Benzaldehyde dehydrogenase (EC 1.2.1.28, 1.2.1.29), no gene assigned. Rhea 11840, 11841; KEGG R01419, R01486; MetaNetX MNXR96365.
- Benzoate + 4 H+ + Succinyl-CoA <=> Benzoyl-CoA + Succinate in the cytosol. Succinyl:benzoate CoA transferase, no gene assigned. MetaNetX MNXR104614.
- CoA + 4 H+ + O-Succinylbenzoyl-CoA <=> Benzoyl-CoA + Succinyl-CoA in the cytosol. Benzoylsuccinyl-CoA thiolase, no gene assigned. MetaNetX MNXR96324.
- (Hydroxymethylphenyl)succinyl-CoA + NAD+ <=> H+ + NADH + O-Succinylbenzoyl-CoA in the cytosol. 2-[hydroxy(phenyl)methyl]-succinyl-CoA dehydrogenase, encoded by k141_20_11 and k141_35_364. MetaNetX MNXR100668.